A KEGG organism pathway
Organism: Haemophilus influenzae F3047 (nontypeable) (Prokaryotes > Bacteria > other Gammaproteobacteria > Haemophilus)
The steps and any description are KEGG's general ones. This genome's genes are matched to them by orthology.

Reaction sequence 1
1) Acetyl-[acyl-carrier protein] + Malonyl-[acyl-carrier protein] => Acetoacetyl-[acp]. Acetyl-[acyl-carrier protein] + Malonyl-[acyl-carrier protein] <=> Acetoacetyl-[acp] + CO2 + Acyl-carrier protein (R04355, EC 2.3.1.41). Catalysed by 3-oxoacyl-[acyl-carrier-protein] synthase I: HICON_16430.
2) Acetoacetyl-[acp] <=> (3R)-3-Hydroxybutanoyl-[acyl-carrier protein]. (3R)-3-Hydroxybutanoyl-[acyl-carrier protein] + NADP+ <=> Acetoacetyl-[acp] + NADPH + H+ (R04533, EC 1.1.1.100). Catalysed by 3-oxoacyl-[acyl-carrier protein] reductase: HICON_13180.
3) (3R)-3-Hydroxybutanoyl-[acyl-carrier protein] <=> But-2-enoyl-[acyl-carrier protein]. (3R)-3-Hydroxybutanoyl-[acyl-carrier protein] <=> But-2-enoyl-[acyl-carrier protein] + H2O (R04428, EC 4.2.1.59). Catalysed by 3-hydroxyacyl-[acyl-carrier protein] dehydratase / trans-2-decenoyl-[acyl-carrier protein] isomerase: HICON_17680; 3-hydroxyacyl-[acyl-carrier-protein] dehydratase: HICON_02240.
4) But-2-enoyl-[acyl-carrier protein] <=> Butyryl-[acp]. Butyryl-[acp] + NAD+ <=> But-2-enoyl-[acyl-carrier protein] + NADH + H+ (R04429, EC 1.3.1.9). Catalysed by enoyl-[acyl-carrier protein] reductase I: HICON_13570. Alternatively: Butyryl-[acp] + NADP+ <=> But-2-enoyl-[acyl-carrier protein] + NADPH + H+ (R04430, EC 1.3.1.10). Catalysed by enoyl-[acyl-carrier protein] reductase I: HICON_13570.
5) Butyryl-[acp] + Malonyl-[acyl-carrier protein] => 3-Oxohexanoyl-[acp]. Butyryl-[acp] + Malonyl-[acyl-carrier protein] <=> 3-Oxohexanoyl-[acp] + CO2 + Acyl-carrier protein (R04952, EC 2.3.1.41). Catalysed by 3-oxoacyl-[acyl-carrier-protein] synthase I: HICON_16430.
6) 3-Oxohexanoyl-[acp] <=> (3R)-3-Hydroxyhexanoyl-[acyl-carrier protein]. (3R)-3-Hydroxyhexanoyl-[acyl-carrier protein] + NADP+ <=> 3-Oxohexanoyl-[acp] + NADPH + H+ (R04953, EC 1.1.1.100). Catalysed by 3-oxoacyl-[acyl-carrier protein] reductase: HICON_13180.
7) (3R)-3-Hydroxyhexanoyl-[acyl-carrier protein] <=> trans-Hex-2-enoyl-[acp]. (3R)-3-Hydroxyhexanoyl-[acyl-carrier protein] <=> trans-Hex-2-enoyl-[acp] + H2O (R04954, EC 4.2.1.59). Catalysed by 3-hydroxyacyl-[acyl-carrier protein] dehydratase / trans-2-decenoyl-[acyl-carrier protein] isomerase: HICON_17680; 3-hydroxyacyl-[acyl-carrier-protein] dehydratase: HICON_02240.
8) trans-Hex-2-enoyl-[acp] <=> Hexanoyl-[acp]. Hexanoyl-[acp] + NAD+ <=> trans-Hex-2-enoyl-[acp] + NADH + H+ (R04955, EC 1.3.1.9). Catalysed by enoyl-[acyl-carrier protein] reductase I: HICON_13570. Alternatively: Hexanoyl-[acp] + NADP+ <=> trans-Hex-2-enoyl-[acp] + NADPH + H+ (R04956, EC 1.3.1.10). Catalysed by enoyl-[acyl-carrier protein] reductase I: HICON_13570.
9) Hexanoyl-[acp] + Malonyl-[acyl-carrier protein] => 3-Oxooctanoyl-[acp]. Hexanoyl-[acp] + Malonyl-[acyl-carrier protein] <=> 3-Oxooctanoyl-[acp] + CO2 + Acyl-carrier protein (R04957, EC 2.3.1.41). Catalysed by 3-oxoacyl-[acyl-carrier-protein] synthase I: HICON_16430.
10) 3-Oxooctanoyl-[acp] <=> (3R)-3-Hydroxyoctanoyl-[acyl-carrier protein]. (3R)-3-Hydroxyoctanoyl-[acyl-carrier protein] + NADP+ <=> 3-Oxooctanoyl-[acp] + NADPH + H+ (R04536, EC 1.1.1.100). Catalysed by 3-oxoacyl-[acyl-carrier protein] reductase: HICON_13180.
11) (3R)-3-Hydroxyoctanoyl-[acyl-carrier protein] <=> trans-Oct-2-enoyl-[acp]. (3R)-3-Hydroxyoctanoyl-[acyl-carrier protein] <=> trans-Oct-2-enoyl-[acp] + H2O (R04537, EC 4.2.1.59). Catalysed by 3-hydroxyacyl-[acyl-carrier protein] dehydratase / trans-2-decenoyl-[acyl-carrier protein] isomerase: HICON_17680; 3-hydroxyacyl-[acyl-carrier-protein] dehydratase: HICON_02240.
12) trans-Oct-2-enoyl-[acp] <=> Octanoyl-[acp]. Octanoyl-[acp] + NAD+ <=> trans-Oct-2-enoyl-[acp] + NADH + H+ (R04958, EC 1.3.1.9). Catalysed by enoyl-[acyl-carrier protein] reductase I: HICON_13570. Alternatively: Octanoyl-[acp] + NADP+ <=> trans-Oct-2-enoyl-[acp] + NADPH + H+ (R04959, EC 1.3.1.10). Catalysed by enoyl-[acyl-carrier protein] reductase I: HICON_13570.
13) Octanoyl-[acp] + Malonyl-[acyl-carrier protein] => 3-Oxodecanoyl-[acp]. Octanoyl-[acp] + Malonyl-[acyl-carrier protein] <=> 3-Oxodecanoyl-[acp] + CO2 + Acyl-carrier protein (R04960, EC 2.3.1.41). Catalysed by 3-oxoacyl-[acyl-carrier-protein] synthase I: HICON_16430.
14) 3-Oxodecanoyl-[acp] <=> (3R)-3-Hydroxydecanoyl-[acyl-carrier protein]. (3R)-3-Hydroxydecanoyl-[acyl-carrier protein] + NADP+ <=> 3-Oxodecanoyl-[acp] + NADPH (R04534, EC 1.1.1.100). Catalysed by 3-oxoacyl-[acyl-carrier protein] reductase: HICON_13180.
15) (3R)-3-Hydroxydecanoyl-[acyl-carrier protein] <=> trans-Dec-2-enoyl-[acp]. (3R)-3-Hydroxydecanoyl-[acyl-carrier protein] <=> trans-Dec-2-enoyl-[acp] + H2O (R04535, EC 4.2.1.59). Catalysed by 3-hydroxyacyl-[acyl-carrier protein] dehydratase / trans-2-decenoyl-[acyl-carrier protein] isomerase: HICON_17680; 3-hydroxyacyl-[acyl-carrier-protein] dehydratase: HICON_02240.
16) trans-Dec-2-enoyl-[acp] <=> Decanoyl-[acp]. Decanoyl-[acp] + NAD+ <=> trans-Dec-2-enoyl-[acp] + NADH + H+ (R04961, EC 1.3.1.9). Catalysed by enoyl-[acyl-carrier protein] reductase I: HICON_13570. Alternatively: Decanoyl-[acp] + NADP+ <=> trans-Dec-2-enoyl-[acp] + NADPH + H+ (R04962, EC 1.3.1.10). Catalysed by enoyl-[acyl-carrier protein] reductase I: HICON_13570.
17) Decanoyl-[acp] + Malonyl-[acyl-carrier protein] => 3-Oxododecanoyl-[acp]. Decanoyl-[acp] + Malonyl-[acyl-carrier protein] <=> 3-Oxododecanoyl-[acp] + CO2 + Acyl-carrier protein (R04963, EC 2.3.1.41). Catalysed by 3-oxoacyl-[acyl-carrier-protein] synthase I: HICON_16430.
18) 3-Oxododecanoyl-[acp] <=> (3R)-3-Hydroxydodecanoyl-[acyl-carrier protein]. (3R)-3-Hydroxydodecanoyl-[acyl-carrier protein] + NADP+ <=> 3-Oxododecanoyl-[acp] + NADPH + H+ (R04964, EC 1.1.1.100). Catalysed by 3-oxoacyl-[acyl-carrier protein] reductase: HICON_13180.
19) (3R)-3-Hydroxydodecanoyl-[acyl-carrier protein] <=> trans-Dodec-2-enoyl-[acp]. (3R)-3-Hydroxydodecanoyl-[acyl-carrier protein] <=> trans-Dodec-2-enoyl-[acp] + H2O (R04965, EC 4.2.1.59). Catalysed by 3-hydroxyacyl-[acyl-carrier protein] dehydratase / trans-2-decenoyl-[acyl-carrier protein] isomerase: HICON_17680; 3-hydroxyacyl-[acyl-carrier-protein] dehydratase: HICON_02240.
20) trans-Dodec-2-enoyl-[acp] <=> Dodecanoyl-[acyl-carrier protein]. Dodecanoyl-[acyl-carrier protein] + NAD+ <=> trans-Dodec-2-enoyl-[acp] + NADH + H+ (R04724, EC 1.3.1.9). Catalysed by enoyl-[acyl-carrier protein] reductase I: HICON_13570. Alternatively: Dodecanoyl-[acyl-carrier protein] + NADP+ <=> trans-Dodec-2-enoyl-[acp] + NADPH + H+ (R04725, EC 1.3.1.10). Catalysed by enoyl-[acyl-carrier protein] reductase I: HICON_13570.
21) Dodecanoyl-[acyl-carrier protein] + Malonyl-[acyl-carrier protein] => 3-Oxotetradecanoyl-[acp]. Dodecanoyl-[acyl-carrier protein] + Malonyl-[acyl-carrier protein] <=> 3-Oxotetradecanoyl-[acp] + CO2 + Acyl-carrier protein (R04726, EC 2.3.1.41). Catalysed by 3-oxoacyl-[acyl-carrier-protein] synthase I: HICON_16430.
22) 3-Oxotetradecanoyl-[acp] <=> (3R)-3-Hydroxytetradecanoyl-[acyl-carrier protein]. (3R)-3-Hydroxytetradecanoyl-[acyl-carrier protein] + NADP+ <=> 3-Oxotetradecanoyl-[acp] + NADPH + H+ (R04566, EC 1.1.1.100). Catalysed by 3-oxoacyl-[acyl-carrier protein] reductase: HICON_13180.
23) (3R)-3-Hydroxytetradecanoyl-[acyl-carrier protein] <=> trans-Tetradec-2-enoyl-[acp]. (3R)-3-Hydroxytetradecanoyl-[acyl-carrier protein] <=> trans-Tetradec-2-enoyl-[acp] + H2O (R04568, EC 4.2.1.59). Catalysed by 3-hydroxyacyl-[acyl-carrier protein] dehydratase / trans-2-decenoyl-[acyl-carrier protein] isomerase: HICON_17680; 3-hydroxyacyl-[acyl-carrier-protein] dehydratase: HICON_02240.
24) trans-Tetradec-2-enoyl-[acp] <=> Tetradecanoyl-[acp]. Tetradecanoyl-[acp] + NAD+ <=> trans-Tetradec-2-enoyl-[acp] + NADH + H+ (R04966, EC 1.3.1.9). Catalysed by enoyl-[acyl-carrier protein] reductase I: HICON_13570. Alternatively: Tetradecanoyl-[acp] + NADP+ <=> trans-Tetradec-2-enoyl-[acp] + NADPH + H+ (R04967, EC 1.3.1.10). Catalysed by enoyl-[acyl-carrier protein] reductase I: HICON_13570.
25) Tetradecanoyl-[acp] + Malonyl-[acyl-carrier protein] => 3-Oxohexadecanoyl-[acp]. Tetradecanoyl-[acp] + Malonyl-[acyl-carrier protein] <=> 3-Oxohexadecanoyl-[acp] + CO2 + Acyl-carrier protein (R04968, EC 2.3.1.41). Catalysed by 3-oxoacyl-[acyl-carrier-protein] synthase I: HICON_16430.
26) 3-Oxohexadecanoyl-[acp] <=> (3R)-3-Hydroxypalmitoyl-[acyl-carrier protein]. (3R)-3-Hydroxypalmitoyl-[acyl-carrier protein] + NADP+ <=> 3-Oxohexadecanoyl-[acp] + NADPH + H+ (R04543, EC 1.1.1.100). Catalysed by 3-oxoacyl-[acyl-carrier protein] reductase: HICON_13180.
27) (3R)-3-Hydroxypalmitoyl-[acyl-carrier protein] <=> trans-Hexadec-2-enoyl-[acp]. (3R)-3-Hydroxypalmitoyl-[acyl-carrier protein] <=> trans-Hexadec-2-enoyl-[acp] + H2O (R04544, EC 4.2.1.59). Catalysed by 3-hydroxyacyl-[acyl-carrier protein] dehydratase / trans-2-decenoyl-[acyl-carrier protein] isomerase: HICON_17680; 3-hydroxyacyl-[acyl-carrier-protein] dehydratase: HICON_02240.
28) trans-Hexadec-2-enoyl-[acp] <=> Hexadecanoyl-[acp]. Hexadecanoyl-[acp] + NAD+ <=> trans-Hexadec-2-enoyl-[acp] + NADH + H+ (R04969, EC 1.3.1.9). Catalysed by enoyl-[acyl-carrier protein] reductase I: HICON_13570. Alternatively: Hexadecanoyl-[acp] + NADP+ <=> trans-Hexadec-2-enoyl-[acp] + NADPH + H+ (R04970, EC 1.3.1.10). Catalysed by enoyl-[acyl-carrier protein] reductase I: HICON_13570.

Reaction sequence 2 (genes listed for only part of it)
1) Acetyl-CoA <=> Malonyl-CoA. ATP + Acetyl-CoA + HCO3- <=> ADP + Orthophosphate + Malonyl-CoA (R00742, EC 6.4.1.2). Catalysed by acetyl-CoA carboxylase, biotin carboxylase subunit: HICON_04280; acetyl-CoA carboxylase carboxyl transferase subunit alpha: HICON_10080; acetyl-CoA carboxylase carboxyl transferase subunit beta: HICON_14950; acetyl-CoA carboxylase biotin carboxyl carrier protein: HICON_04290.
2) Malonyl-CoA => Malonyl-[acyl-carrier protein]. Malonyl-CoA + Acyl-carrier protein <=> CoA + Malonyl-[acyl-carrier protein] (R01626, EC 2.3.1.39). Catalysed by [acyl-carrier-protein] S-malonyltransferase: HICON_13170.
3) From the substrate of step 1: Acetyl-CoA => Acetyl-[acyl-carrier protein]. Reaction R01624. No gene is listed for this step.
4) Acetyl-[acyl-carrier protein] + Malonyl-[acyl-carrier protein] => Acetoacetyl-[acp]. Reaction R04355 (HICON_16430), as in step 1 of reaction sequence 1.
Alternative to steps 3-4: Acetyl-CoA + Malonyl-[acyl-carrier protein] => Acetoacetyl-[acp]. Acetyl-CoA + Malonyl-[acyl-carrier protein] <=> Acetoacetyl-[acp] + CoA + CO2 (R10707, EC 2.3.1.180). Catalysed by 3-oxoacyl-[acyl-carrier-protein] synthase III: HICON_13160.

Further reactions
Hexadecanoic acid => Palmitoyl-CoA. ATP + Hexadecanoic acid + CoA <=> AMP + Palmitoyl-CoA + Diphosphate (R01280, EC 6.2.1.3). Catalysed by long-chain-fatty-acid---CoA ligase: HICON_02850, HICON_10230.
Acyl-[acyl-carrier protein] + Malonyl-[acyl-carrier protein] => 3-Oxoacyl-[acyl-carrier protein]. Acyl-[acyl-carrier protein] + Malonyl-[acyl-carrier protein] <=> 3-Oxoacyl-[acyl-carrier protein] + CO2 + Acyl-carrier protein (R02768, EC 2.3.1.41). Catalysed by 3-oxoacyl-[acyl-carrier-protein] synthase I: HICON_16430.
3-Oxoacyl-[acyl-carrier protein] <=> (3R)-3-Hydroxyacyl-[acyl-carrier protein]. (3R)-3-Hydroxyacyl-[acyl-carrier protein] + NADP+ <=> 3-Oxoacyl-[acyl-carrier protein] + NADPH + H+ (R02767, EC 1.1.1.100). Catalysed by 3-oxoacyl-[acyl-carrier protein] reductase: HICON_13180.
(3R)-3-Hydroxyacyl-[acyl-carrier protein] <=> trans-2,3-Dehydroacyl-[acyl-carrier protein]. (3R)-3-Hydroxyacyl-[acyl-carrier protein] <=> trans-2,3-Dehydroacyl-[acyl-carrier protein] + H2O (R10208, EC 4.2.1.59). Catalysed by 3-hydroxyacyl-[acyl-carrier protein] dehydratase / trans-2-decenoyl-[acyl-carrier protein] isomerase: HICON_17680; 3-hydroxyacyl-[acyl-carrier-protein] dehydratase: HICON_02240.
trans-2,3-Dehydroacyl-[acyl-carrier protein] <=> Acyl-[acyl-carrier protein]. Acyl-[acyl-carrier protein] + NAD+ <=> trans-2,3-Dehydroacyl-[acyl-carrier protein] + NADH + H+ (R01403, EC 1.3.1.9). Catalysed by enoyl-[acyl-carrier protein] reductase I: HICON_13570.
trans-2,3-Dehydroacyl-[acyl-carrier protein] <=> Acyl-[acyl-carrier protein]. Acyl-[acyl-carrier protein] + NADP+ <=> trans-2,3-Dehydroacyl-[acyl-carrier protein] + NADPH + H+ (R01404, EC 1.3.1.10). Catalysed by enoyl-[acyl-carrier protein] reductase I: HICON_13570.
Hexadecanoyl-[acp] + Malonyl-[acyl-carrier protein] => 3-Oxostearoyl-[acp]. Hexadecanoyl-[acp] + Malonyl-[acyl-carrier protein] <=> 3-Oxostearoyl-[acp] + Acyl-carrier protein + CO2 (R07762, EC 2.3.1.41). Catalysed by 3-oxoacyl-[acyl-carrier-protein] synthase I: HICON_16430.
3-Oxostearoyl-[acp] <=> (3R)-3-Hydroxyoctadecanoyl-[acyl-carrier protein]. 3-Oxostearoyl-[acp] + NADPH + H+ <=> (3R)-3-Hydroxyoctadecanoyl-[acyl-carrier protein] + NADP+ (R07763, EC 1.1.1.100). Catalysed by 3-oxoacyl-[acyl-carrier protein] reductase: HICON_13180.
(3R)-3-Hydroxyoctadecanoyl-[acyl-carrier protein] <=> (2E)-Octadecenoyl-[acp]. (3R)-3-Hydroxyoctadecanoyl-[acyl-carrier protein] <=> (2E)-Octadecenoyl-[acp] + H2O (R07764, EC 2.3.1.-, 4.2.1.-). Catalysed by 3-hydroxyacyl-[acyl-carrier-protein] dehydratase: HICON_02240.
(2E)-Octadecenoyl-[acp] <=> Octadecanoyl-[acyl-carrier protein]. (2E)-Octadecenoyl-[acp] + NADH + H+ <=> Octadecanoyl-[acyl-carrier protein] + NAD+ (R07765, EC 1.3.1.9). Catalysed by enoyl-[acyl-carrier protein] reductase I: HICON_13570.
trans-Dec-2-enoyl-[acp] <=> cis-Dec-3-enoyl-[acp] (R07639, EC 5.3.3.14). Catalysed by 3-hydroxyacyl-[acyl-carrier protein] dehydratase / trans-2-decenoyl-[acyl-carrier protein] isomerase: HICON_17680.
Long-chain fatty acid => Long-chain acyl-CoA. ATP + Long-chain fatty acid + CoA <=> AMP + Diphosphate + Long-chain acyl-CoA (R00390, EC 6.2.1.3). Catalysed by long-chain-fatty-acid---CoA ligase: HICON_02850, HICON_10230.

Other genes on the map
HICON_13190: acyl carrier protein (ACP) [K02078]

This pathway is Fatty acid biosynthesis - Haemophilus influenzae F3047 (nontypeable).
KEGG pathway hil00061
Class: Metabolism > Lipid metabolism

Modules complete in this genome
beta-Oxidation, acyl-CoA synthesis (M00086)
Fatty acid biosynthesis, initiation (M00082)
Fatty acid biosynthesis, elongation (M00083)
